Flagellar assembly - Pseudomonas monteilii SB3101
KEGG pathway pmot02040
Organism: Pseudomonas monteilii SB3101 (Prokaryotes > Bacteria > other Gammaproteobacteria > Pseudomonas)
Genes are placed on KEGG's reference pathway by orthology. The organism may not use every step.
Class: Cellular Processes > Cell motility

Genes:
X970_17755: flagellar hook-basal body protein FliE [K02408]
X970_17750: flagellar M-ring protein FliF [K02409]
fliG (X970_17745): flagellar motor switch protein FliG [K02410]
X970_17740: flagellar assembly protein FliH [K02411]
fliI (X970_17735): ATP synthase [K02412; EC 7.4.2.8]
X970_17730: flagellar biosynthesis chaperone [K02413]
X970_17710: flagellar hook-length control protein [K02414]
X970_17705: flagellar basal body protein FliL [K02415]
X970_24650: flagellar basal body protein FliL [K02415]
X970_17700: flagellar motor switch protein FliM [K02416]
fliN (X970_17695): flagellar motor switch protein FliN [K02417]
X970_17690: flagellar assembly protein FliO [K02418]
X970_17685: flagellar biosynthesis protein FliP [K02419]
X970_17680: flagellar biosynthesis protein FliQ [K02420]
X970_17675: flagellar biosynthesis protein FliR [K02421]
flhA (X970_17665): flagellar biosynthesis protein FlhA [K02400]
X970_17670: flagellar biosynthesis protein FlhB [K02401]
X970_17880: flagellar basal body P-ring biosynthesis protein FlgA [K02386]
flgB (X970_17865): flagellar basal body rod protein FlgB [K02387]
flgC (X970_17860): flagellar basal body rod protein FlgC [K02388]
X970_17855: flagellar basal body rod modification protein FlgD [K02389]
X970_17850: flagellar hook protein FlgE [K02390]
X970_17840: flagellar basal body rod protein FlgF [K02391]
flgG (X970_17835): flagellar basal body rod protein FlgG [K02392]
flgH (X970_17830): flagellar basal body L-ring protein [K02393]
X970_17825: flagellar P-ring protein FlgI [K02394]
X970_17820: flagellar rod assembly protein FlgJ [K02395]
flgK (X970_17815): flagellar hook-associated protein FlgK [K02396]
flgL (X970_17810): flagellar hook-associated protein FlgL [K02397]
X970_20140: membrane protein [K21218]
X970_17800: flagellar biosynthesis protein FliC [K02406]
X970_17790: flagellar cap protein FliD [K02407]
X970_17785: flagellar biosynthesis protein FliS [K02422]
X970_17780: flagellar assembly protein FliT [K02423]
motC (X970_17625): flagellar motor protein [K02556]
X970_23085: flagellar motor protein MotA [K02556]
X970_17620: flagellar motor protein MotD [K02557]
X970_23080: flagellar motor protein MotB [K02557]
X970_17885: anti-sigma-28 factor FlgM [K02398]
X970_17890: FlgN [K02399]
X970_24355: ABC transporter substrate-binding protein [K02424]
X970_26935: cystine transporter subunit [K02424]
X970_00290: RNA polymerase sigma factor RpoD [K03086]
X970_03115: RNA polymerase factor sigma-54 [K03092]
X970_17760: Fis family transcriptional regulator [K10943]
X970_17650: RNA polymerase sigma 70 [K02405]
